Cysteine Metabolism in an organism or community that the file does not name
Subsystem of SRR9275034.asm1 (Gibbons-Lab/2021_microbiome_course_data), a genome-scale metabolic model of an organism or community that the file does not name. It holds 13 reactions and 13 genes.
The model file names no subsystems; reactions are grouped by the subsystem or pathway that their identifiers have in BiGG, VMH, KEGG or MetaCyc, so a group may be only a fragment of its pathway.

1. 3-sulfino-alanine transaminase (irreversible), EC 2.6.1.1
   3-Sulfino-L-alanine + 2-Oxoglutarate + H+ <-> 3-Sulfinopyruvate + L-Glutamate  (cytosol)
   Genes: k141_35_95

2. Alanyl aminopeptidase (cys-gly), EC 3.4.11.1, 3.4.11.2, 3.4.11.23, 3.4.13.-, 3.4.13.18
   Cys Gly + H2O -> L-Cysteine + Glycine  (cytosol)
   Genes: k141_20_6 or k141_40_119

3. Cysteine Desulfhydrase, EC 4.4.1.1, 4.4.1.28, 4.4.1.8
   L-Cysteine + H2O -> Hydrogen sulfide + Ammonium + Pyruvate  (cytosol)
   Genes: k141_21_20 or k141_34_102 or k141_34_119

4. Cysteine synthase, EC 2.5.1.47, 2.5.1.65
   O-Acetyl-L-serine + Hydrogen sulfide -> Acetate + L-Cysteine + H+  (cytosol)
   Genes: k141_34_101 or k141_49_29

5. Cysteine desulfurase
   L-Cysteine <-> L-Alanine + Sulfur  (cytosol)
   Genes: k141_43_61

6. Cysteine transaminase, EC 2.6.1.1, 2.6.1.3
   2-Oxoglutarate + L-Cysteine -> L-Glutamate + Mercaptopyruvate  (cytosol)
   Genes: k141_0_57 or k141_35_95

7. Cysteine synthase, EC 2.5.1.47, 2.5.1.65
   O-Acetyl-L-serine + Hydrogen sulfide -> Acetate + L-Cysteine + H+  (cytosol)
   Genes: k141_34_101

8. ASPA2
   3-Sulfino-L-alanine + 2-Oxoglutarate + H+ -> 3-Sulfinopyruvate + L-Glutamate  (cytosol)
   Genes: k141_35_95

9. Phosphoadenylyl-sulfate reductase (thioredoxin), EC 1.8.4.8
   3'-Phosphoadenylyl sulfate + Reduced thioredoxin -> 2 H+ + Adenosine 3',5'-bisphosphate + Sulfite + Oxidized thioredoxin  (cytosol)
   Genes: k141_42_13

10. Serine O-acetyltransferase, EC 2.3.1.30
   Acetyl-CoA + L-Serine <-> O-Acetyl-L-serine + CoA  (cytosol)
   Genes: k141_40_163 or k141_4_6

11. Cysteine synthase  Thiosulfate, EC 2.5.1.47, 2.5.1.49, 4.2.99.8
   O-Acetyl-L-serine + Reduced thioredoxin + Thiosulfate -> Acetate + L-Cysteine + H+ + Sulfite + Oxidized thioredoxin  (cytosol)
   Genes: k141_34_101 or k141_49_29

12. O-acetyl-L-serine sulfhydrylase, EC 2.5.1.47
   O-Acetyl-L-serine + Thiosulfate -> Acetate + S-Sulfo-L-cysteine  (cytosol)
   Genes: k141_34_101 or k141_34_119

13. S-sulfo-L-cysteine sulfite lyase
   2 Reduced glutathione + S-Sulfo-L-cysteine -> L-Cysteine + Oxidized glutathione + H+ + Sulfite  (cytosol)

Genes: k141_35_95, k141_34_101, k141_49_29, k141_20_6, k141_40_119, k141_21_20, k141_34_102, k141_34_119, k141_43_61, k141_0_57, k141_42_13, k141_40_163, k141_4_6